Gut microbiome atlas model msp_0380: D-Arginine and D-ornithine metabolism
Organism: Streptococcus salivarius (metagenomic species pangenome msp_0380)
3 reactions.
The model file names no subsystems; reactions are grouped by the subsystem or pathway that their identifiers have in BiGG, VMH, KEGG or MetaCyc, so a group may be only a fragment of its pathway.

reaction | equation | compartment | EC | gene rule | PMID
D-threo-2,4-diaminopentanoate:NADP+ oxidoreductase(phosphorylating) | H2O + NADP + 2,4-Diaminopentanoate ⇌ NADPH + NH3 + H+ + 2-Amino-4-oxopentanoate | cytosol | 1.2.1.12, 1.4.1.12 | - | -
D-Ornithine:2-oxoglutarate aminotransferase | D-Ornithine + 2-Oxo acid ⇌ H+ + 2-Oxo-5-aminovalerate + D-Amino acid | cytosol | 2.6.1.21 | - | -
D-Arginine:2-oxoglutarate aminotransferase | D-Arginine + 2-Oxo acid ⇌ H+ + 2-Oxo-5-guanidinopentanoate + D-Amino acid | cytosol | 2.6.1.21 | - | -